One subsystem of AGORA2 Streptococcus pneumoniae GA52612, a genome-scale metabolic model of Streptococcus pneumoniae GA52612, version 2.01: 9 reactions and 1 gene.

1. 1-deoxy-D-xylulose 5-phosphate synthase, EC 4.1.3.37
   Glyceraldehyde 3-phosphate + H+ + Pyruvate → CO2 + 1-deoxy-D-xylulose 5-phosphate  (cytosol)

2. 1-deoxy-D-xylulose reductoisomerase, EC 1.1.1.267
   1-deoxy-D-xylulose 5-phosphate + H+ + NADPH → 2-C-methyl-D-erythritol 4-phosphate + NADP+  (cytosol)

3. 2-C-methyl-D-erythritol 4-phosphate cytidylyltransferase, EC 2.7.7.60
   2-C-methyl-D-erythritol 4-phosphate + CTP + H+ → 4-(cytidine 5-diphospho)-2-C-methyl-D-erythritol + Diphosphate  (cytosol)
   Genes: CN19_RS07980

4. 4-(cytidine 5-diphospho)-2-C-methyl-D-erythritol kinase, EC 2.7.1.148
   4-(cytidine 5-diphospho)-2-C-methyl-D-erythritol + ATP → 2-phospho-4-(cytidine 5-diphospho)-2-C-methyl-D-erythritol + ADP + H+  (cytosol)

5. 2-C-methyl-D-erythritol 2,4-cyclodiphosphate synthase, EC 4.6.1.12
   2-phospho-4-(cytidine 5-diphospho)-2-C-methyl-D-erythritol → 2-C-methyl-D-erythritol 2,4-cyclodiphosphate + CMP  (cytosol)

6. 2C-methyl-D-erythritol 2,4 cyclodiphosphate dehydratase, EC 1.17.7.1
   2-C-methyl-D-erythritol 2,4-cyclodiphosphate + NADH → 1-hydroxy-2-methyl-2-(E)-butenyl 4-diphosphate + H2O + NAD+  (cytosol)

7. 1-hydroxy-2-methyl-2-(E)-butenyl 4-diphosphate reductase (dmpp), EC 1.17.1.2
   1-hydroxy-2-methyl-2-(E)-butenyl 4-diphosphate + H+ + NADH → Dimethylallyl diphosphate + H2O + NAD+  (cytosol)

8. prenyl transferase, EC 2.5.1.30
   Farnesyl diphosphate + 4 Isopentenyl diphosphate → all-trans-Heptaprenyl diphosphate + 4 Diphosphate  (cytosol)

9. all-trans-Heptaprenyltransferase, EC 2.5.1.90
   all-trans-Heptaprenyl diphosphate + Isopentenyl diphosphate → all-trans-Octaprenyl diphosphate + Diphosphate  (cytosol)

Subsystem: Terpenoid backbone biosynthesis